Path2Models BMID000000142412: Arachidonic acid metabolism
Organism: Singulisphaera acidiphila (strain ATCC BAA-1392 / DSM 18658 / VKM B-2454 / MOB10)
3 reactions and 3 genes.
The model assigns no subsystems; reactions are grouped by the KEGG pathway of their KEGG reaction, so a group may be only a fragment of its pathway. Arrows are two-way because the pipeline did not curate directions.

reaction | equation | compartment | EC | gene rule | PMID
MNXR17089_i: Glutathione: 15-HPETE oxidoreductase | 15(S)-HPETE(1-) + 2 glutathione ⇌ glutathione disulfide(2-) + H2O + 15(S)-HETE(1-) | intracellular | 1.11.1.9 | Sinac_4789 | -
MNXR60350_i: Glutathione: 5-HPETE oxidoreductase | 2 glutathione + 5(S)-HPTE ⇌ glutathione disulfide(2-) + H2O + 5-hydroxy-6E,8Z,11Z,14Z-icosatetraenoate | intracellular | 1.11.1.9 | Sinac_4789 | -
MNXR59551_i: (5-Glutamyl)-peptide:amino-acid 5-glutamyltransferase | H(+) + an L-amino acid + leukotriene C4 ⇌ 5-L-glutamyl amino acid + leukotriene D4 | intracellular | 2.3.2.2 | Sinac_2586 or Sinac_6445 | -

Genes: Sinac_4789, Sinac_2586, Sinac_6445